Pathway: Metabolic pathways - Microbacterium elymi (part 4 of 4)
KEGG pathway mely01100
Organism: Microbacterium elymi (Prokaryotes > Bacteria > Actinomycetota > Microbacterium)
Projected from a reference pathway through KEGG orthologs, so not all of it need apply to this organism.
Only part of this genome's gene assignments is listed here.

Further reactions
  3-Oxoadipyl-CoA <=> 3-Oxoadipate. Succinyl-CoA + 3-Oxoadipate <=> Succinate + 3-Oxoadipyl-CoA (R02990, EC 2.8.3.6). Catalysed by 3-oxoadipate CoA-transferase, alpha subunit: L2X98_24280; 3-oxoadipate CoA-transferase, beta subunit: L2X98_24275.
  Nicotinate <=> Nicotinamide. Nicotinamide + H2O <=> Nicotinate + Ammonia (R01268, EC 3.5.1.19). Catalysed by nicotinamidase/pyrazinamidase: L2X98_32040.
  Nicotinate D-ribonucleotide <=> Nicotinate D-ribonucleoside. Nicotinate D-ribonucleotide + H2O <=> Nicotinate D-ribonucleoside + Orthophosphate (R03346, EC 3.1.3.5). Catalysed by 5'-nucleotidase: L2X98_32300.
  Nicotinate D-ribonucleoside <=> Nicotinate. Nicotinate D-ribonucleoside + Orthophosphate <=> Nicotinate + alpha-D-Ribose 1-phosphate + H+ (R02295, EC 2.4.2.1). Catalysed by purine-nucleoside phosphorylase: L2X98_21365.
  NAD+ <=> NADP+. ATP + NAD+ <=> ADP + NADP+ (R00104, EC 2.7.1.23). Catalysed by NAD+ kinase: L2X98_33245.
  NAD+ <=> NADP+. NADPH + NAD+ + H+ <=> NADP+ + NADH + H+ (R13176, EC 7.1.1.1). Catalysed by proton-translocating NAD(P)+ transhydrogenase subunit beta: pntB (L2X98_25020).
  dGDP <=> dGMP. ATP + dGMP <=> ADP + dGDP (R02090, EC 2.7.4.8). Catalysed by guanylate kinase: gmk.
  dCDP <=> dCMP. ATP + dCMP <=> ADP + dCDP (R01665, EC 2.7.4.25). Catalysed by CMP/dCMP kinase: cmk.
  4-Methyl-2-oxopentanoate <=> L-Leucine. L-Leucine + H2O + NAD+ <=> 4-Methyl-2-oxopentanoate + Ammonia + NADH + H+ (R01088, EC 1.4.1.9). Catalysed by leucine dehydrogenase: L2X98_20440.
  Links Enzyme N6-(lipoyl)lysine + 4-Methyl-2-oxopentanoate and [Dihydrolipoyllysine-residue (2-methylpropanoyl)transferase] S-(3-methylbutanoyl)dihydrolipoyllysine. 4-Methyl-2-oxopentanoate + Enzyme N6-(lipoyl)lysine <=> [Dihydrolipoyllysine-residue (2-methylpropanoyl)transferase] S-(3-methylbutanoyl)dihydrolipoyllysine + CO2 (R01702, EC 1.2.4.4). Catalysed by 2-oxoisovalerate dehydrogenase E1 component subunit alpha: L2X98_25765, pdhA.
  2,3-Dihydroxytoluene <=> 2-Hydroxy-6-keto-2,4-heptadienoate. 2,3-Dihydroxytoluene + Oxygen <=> 2-Hydroxy-6-keto-2,4-heptadienoate (R04089, EC 1.13.11.2). Catalysed by catechol 2,3-dioxygenase: L2X98_23955.
  4-Guanidinobutanamide <=> 4-Guanidinobutanoate. 4-Guanidinobutanamide + H2O <=> 4-Guanidinobutanoate + Ammonia (R03180, EC 3.5.1.4). Catalysed by amidase: L2X98_31385, L2X98_31625.
  Indole <=> L-Tryptophan. L-Serine + Indole <=> L-Tryptophan + H2O (R00674, EC 4.2.1.20). Catalysed by tryptophan synthase alpha chain: trpA.
  D-Glucono-1,5-lactone <=> beta-D-Glucose. beta-D-Glucose + NAD+ <=> D-Glucono-1,5-lactone + NADH + H+ (R01520, EC 1.1.1.47). Catalysed by glucose 1-dehydrogenase: L2X98_32390.
  D-Glucono-1,5-lactone <=> beta-D-Glucose. beta-D-Glucose + NADP+ <=> D-Glucono-1,5-lactone + NADPH + H+ (R01521, EC 1.1.1.47). Catalysed by glucose 1-dehydrogenase: L2X98_32390.
  Thymidine <=> dTMP. dTMP + H2O <=> Thymidine + Orthophosphate (R01569, EC 3.1.3.5). Catalysed by 5'-nucleotidase: L2X98_32300.
  3-Oxopimeloyl-CoA <=> Glutaryl-CoA. 3-Oxopimeloyl-CoA + CoA <=> Glutaryl-CoA + Acetyl-CoA (R05586, EC 2.3.1.16). Catalysed by acetyl-CoA acyltransferase: L2X98_14785, L2X98_28985.
  Biotin <=> Biotinyl-5'-AMP. ATP + Biotin <=> Diphosphate + Biotinyl-5'-AMP (R01074, EC 6.3.4.15). Catalysed by BirA family transcriptional regulator, biotin operon repressor / biotin---[acetyl-CoA-carboxylase] ligase: L2X98_21325.
  Biotinyl-5'-AMP <=> Holo-[carboxylase]. Biotinyl-5'-AMP + Apo-[carboxylase] <=> AMP + Holo-[carboxylase] (R05145, EC 6.3.4.15). Catalysed by BirA family transcriptional regulator, biotin operon repressor / biotin---[acetyl-CoA-carboxylase] ligase: L2X98_21325.
  HCO3- <=> CO2. HCO3- + H+ <=> CO2 + H2O (R10092, EC 4.2.1.1). Catalysed by carbonic anhydrase: L2X98_10545.
  Maltose <=> D-Glucose. Maltose + H2O <=> 2 D-Glucose (R00028, EC 3.2.1.20). Catalysed by alpha-glucosidase: L2X98_27720, L2X98_30860.
  4a-Hydroxytetrahydrobiopterin <=> Dihydrobiopterin. 4a-Hydroxytetrahydrobiopterin <=> Dihydrobiopterin + H2O (R04734, EC 4.2.1.96). Catalysed by 4a-hydroxytetrahydrobiopterin dehydratase: L2X98_31485.
  Tetrahydrobiopterin <=> 7,8-Dihydrobiopterin. Tetrahydrobiopterin + NADP+ <=> 7,8-Dihydrobiopterin + NADPH + H+ (R11765, EC 1.5.1.3). Catalysed by dihydrofolate reductase: L2X98_32980.
  Naringenin <=> Naringenin 7-O-beta-D-glucoside. Naringenin 7-O-beta-D-glucoside + H2O <=> Naringenin + beta-D-Glucose (R13081, EC 3.2.1.21). Catalysed by beta-glucosidase: L2X98_06950, L2X98_22685, L2X98_24205, L2X98_29420.
  L-2,4-Diaminobutanoate <=> 1,3-Diaminopropane. L-2,4-Diaminobutanoate <=> 1,3-Diaminopropane + CO2 (R07650, EC 4.1.1.86). Catalysed by L-2,4-diaminobutyrate decarboxylase: L2X98_29685.
  (S)-4-Hydroxymandelonitrile <=> Dhurrin. Dhurrin + H2O <=> (S)-4-Hydroxymandelonitrile + beta-D-Glucose (R10035, EC 3.2.1.21). Catalysed by beta-glucosidase: L2X98_06950, L2X98_22685, L2X98_24205, L2X98_29420.
  Sphinganine 1-phosphate <=> Ethanolamine phosphate. Sphinganine 1-phosphate <=> Ethanolamine phosphate + Hexadecanal (R02464, EC 4.1.2.27). Catalysed by sphinganine-1-phosphate aldolase: L2X98_30670.
  2-Hydroxyhepta-2,4-dienedioate <=> 2,4-Dihydroxyhept-2-enedioate. 2-Hydroxyhepta-2,4-dienedioate + H2O <=> 2,4-Dihydroxyhept-2-enedioate (R06897, EC 4.2.1.-). Catalysed by 2-oxo-hept-3-ene-1,7-dioate hydratase: hpaH (L2X98_21695).
  2-Oxohept-3-enedioate <=> 2,4-Dihydroxyhept-2-enedioate. 2-Oxohept-3-enedioate + H2O <=> 2,4-Dihydroxyhept-2-enedioate (R04132, EC 4.2.1.-). Catalysed by 2-oxo-hept-3-ene-1,7-dioate hydratase: hpaH.
  5-Oxoproline <=> L-Glutamate. ATP + 5-Oxoproline + 2 H2O <=> ADP + Orthophosphate + L-Glutamate (R00251, EC 3.5.2.9). Catalysed by 5-oxoprolinase (ATP-hydrolysing) subunit A: L2X98_22585.
  Propanoate <=> Propanoyl-CoA. ATP + Propanoate + CoA <=> AMP + Diphosphate + Propanoyl-CoA (R00925, EC 6.2.1.1). Catalysed by acetyl-CoA synthetase: acs, L2X98_33520.
  D-Tagatose 6-phosphate <=> D-Tagatose 1,6-bisphosphate. D-Tagatose 6-phosphate + ATP <=> D-Tagatose 1,6-bisphosphate + ADP (R03236, EC 2.7.1.11). Catalysed by 6-phosphofructokinase 2: L2X98_30935; ATP-dependent phosphofructokinase / diphosphate-dependent phosphofructokinase: L2X98_12275.
  D-Tagatose 6-phosphate <=> D-Tagatose 1,6-bisphosphate. CTP + D-Tagatose 6-phosphate <=> CDP + D-Tagatose 1,6-bisphosphate (R03237, EC 2.7.1.11). Catalysed by 6-phosphofructokinase 2: L2X98_30935.
  D-Tagatose 6-phosphate <=> D-Tagatose 1,6-bisphosphate. UTP + D-Tagatose 6-phosphate <=> UDP + D-Tagatose 1,6-bisphosphate (R03238, EC 2.7.1.11). Catalysed by 6-phosphofructokinase 2: L2X98_30935.
  D-Tagatose 6-phosphate <=> D-Tagatose 1,6-bisphosphate. ITP + D-Tagatose 6-phosphate <=> IDP + D-Tagatose 1,6-bisphosphate (R03239, EC 2.7.1.11). Catalysed by 6-phosphofructokinase 2: L2X98_30935.
  myo-Inositol 4-phosphate <=> myo-Inositol. myo-Inositol 4-phosphate + H2O <=> myo-Inositol + Orthophosphate (R01186, EC 3.1.3.25). Catalysed by myo-inositol-1(or 4)-monophosphatase: L2X98_28840, L2X98_28855, L2X98_30975.
  Putrescine <=> 4-Aminobutyraldehyde. Putrescine + Oxygen + H2O <=> 4-Aminobutyraldehyde + Ammonia + Hydrogen peroxide (R01151, EC 1.4.3.10). Catalysed by putrescine oxidase: L2X98_00575.
  4-Aminobutyraldehyde <=> 4-Aminobutanoate. 4-Aminobutyraldehyde + NADP+ + H2O <=> 4-Aminobutanoate + NADPH + H+ (R01986, EC 1.2.1.3). Catalysed by aldehyde dehydrogenase (NAD+): L2X98_31165.
  4-Aminobutyraldehyde <=> 4-Aminobutanoate. 4-Aminobutyraldehyde + NAD+ + H2O <=> 4-Aminobutanoate + NADH + H+ (R02549, EC 1.2.1.3). Catalysed by aldehyde dehydrogenase (NAD+): L2X98_31165.
  Putrescine <=> N-Acetylputrescine. Acetyl-CoA + Putrescine <=> CoA + N-Acetylputrescine (R01154, EC 2.3.1.57). Catalysed by diamine N-acetyltransferase: L2X98_09750.
  3,4-Dihydroxymandelaldehyde <=> 3,4-Dihydroxyphenylethyleneglycol. 3,4-Dihydroxyphenylethyleneglycol + NAD+ <=> 3,4-Dihydroxymandelaldehyde + NADH + H+ (R04880, EC 1.1.1.1). Catalysed by alcohol dehydrogenase, propanol-preferring: L2X98_30940.
  sn-Glycerol 3-phosphate <=> Glycerone phosphate. sn-Glycerol 3-phosphate + FAD <=> Glycerone phosphate + FADH2 (R00848, EC 1.1.5.3). Catalysed by glycerol-3-phosphate dehydrogenase: L2X98_20800.
  Acylglycerone phosphate <=> O-Alkylglycerone phosphate. Acylglycerone phosphate + Long-chain alcohol <=> O-Alkylglycerone phosphate + Long-chain acid anion (R04311, EC 2.5.1.26). Catalysed by alkyldihydroxyacetonephosphate synthase: L2X98_20820.
  Globotriaosylceramide <=> Globoside. H2O + Globoside <=> N-Acetyl-D-galactosamine + Globotriaosylceramide (R05963, EC 3.2.1.52). Catalysed by hexosaminidase: L2X98_21725.
  GM3 <=> GM2. GM2 + H2O <=> GM3 + N-Acetyl-D-galactosamine (R06004, EC 3.2.1.52). Catalysed by hexosaminidase: L2X98_21725.
  D-Glucose 6-phosphate <=> D-Glucose. ATP + D-Glucose <=> ADP + D-Glucose 6-phosphate (R00299, EC 2.7.1.2). Catalysed by glucokinase: L2X98_24985.
  D-Glucose 6-phosphate <=> D-Fructose 6-phosphate (R00771, EC 5.3.1.9). Catalysed by glucose-6-phosphate isomerase: pgi.
  Lactosylceramide sulfate <=> Gangliotriaosylceramide-II3 sulfate. Gangliotriaosylceramide-II3 sulfate + H2O <=> Lactosylceramide sulfate + N-Acetyl-D-galactosamine (R12963, EC 3.2.1.52). Catalysed by hexosaminidase: L2X98_21725.
  Cys-Gly <=> Glycine + L-Cysteine. Cys-Gly + H2O <=> L-Cysteine + Glycine (R00899, EC 3.4.11.1). Catalysed by leucyl aminopeptidase: L2X98_13900.
  R-S-Cysteinylglycine <=> S-Substituted L-cysteine. R-S-Cysteinylglycine + H2O <=> S-Substituted L-cysteine + Glycine (R04951, EC 3.4.11.1). Catalysed by leucyl aminopeptidase: L2X98_13900.
  Glutathione disulfide <=> Glutathione. Hydrogen peroxide + 2 Glutathione <=> Glutathione disulfide + 2 H2O (R00274, EC 1.11.1.9). Catalysed by glutathione peroxidase: L2X98_27015, L2X98_34865.
  Peptide <=> L-Proline. Peptide + H2O <=> L-Proline + Peptide (R00135, EC 3.4.11.5). Catalysed by proline iminopeptidase: L2X98_30275.
  ITP <=> IDP. ATP + IDP <=> ADP + ITP (R00722, EC 2.7.4.6). Catalysed by nucleoside-diphosphate kinase: ndk.
  Ethanol <=> Acetaldehyde. Ethanol + NAD+ <=> Acetaldehyde + NADH + H+ (R00754, EC 1.1.1.1). Catalysed by alcohol dehydrogenase, propanol-preferring: L2X98_30940.
  D-Sorbitol <=> D-Fructose. D-Sorbitol + NAD+ <=> D-Fructose + NADH + H+ (R00875, EC 1.1.1.14). Catalysed by L-iditol 2-dehydrogenase: L2X98_23270.
  D-Ribose <=> D-Ribose 5-phosphate. ATP + D-Ribose <=> ADP + D-Ribose 5-phosphate (R01051, EC 2.7.1.15). Catalysed by ribokinase: L2X98_29485.
  O-Acetyl-L-homoserine <=> L-Homocysteine. O-Acetyl-L-homoserine + Hydrogen sulfide <=> L-Homocysteine + Acetate (R01287, EC 2.5.1.49). Catalysed by O-acetylhomoserine (thiol)-lyase: L2X98_20250.
  1,4-beta-D-Xylan <=> D-Xylose. D-Xylose + 1,4-beta-D-Xylan <=> 1,4-beta-D-Xylan + H2O (R01433, EC 3.2.1.37). Catalysed by xylan 1,4-beta-xylosidase: L2X98_24225.
  Deoxycytidine <=> dCMP. dCMP + H2O <=> Deoxycytidine + Orthophosphate (R01664, EC 3.1.3.5). Catalysed by 5'-nucleotidase: L2X98_32300.
  Pyridoxal <=> Pyridoxine. Pyridoxine + NADP+ <=> Pyridoxal + NADPH + H+ (R01708, EC 1.1.1.65). Catalysed by pyridoxine 4-dehydrogenase: L2X98_18315.
  O-Acetyl-L-homoserine <=> L-Homocysteine. O-Acetyl-L-homoserine + Thiosulfate + Thioredoxin + H+ <=> L-Homocysteine + Sulfite + Thioredoxin disulfide + Acetate (R02026). Catalysed by O-acetylhomoserine (thiol)-lyase: L2X98_20250.
  Imidazole-4-acetaldehyde <=> Imidazole-4-acetate. Imidazole-4-acetaldehyde + NAD+ + H2O <=> Imidazole-4-acetate + NADH + H+ (R04065, EC 1.2.1.3). Catalysed by aldehyde dehydrogenase (NAD+): L2X98_31165.
  D-Mannitol 1-phosphate <=> D-Fructose 6-phosphate. D-Mannitol 1-phosphate + NAD+ <=> D-Fructose 6-phosphate + NADH + H+ (R00758, EC 1.1.1.17). Catalysed by mannitol-1-phosphate 5-dehydrogenase: L2X98_21385.
  Nicotinamide-beta-riboside <=> Nicotinamide. Nicotinamide-beta-riboside + Orthophosphate <=> Nicotinamide + alpha-D-Ribose 1-phosphate (R02294, EC 2.4.2.1). Catalysed by purine-nucleoside phosphorylase: L2X98_21365.
  Nicotinamide-beta-riboside <=> Nicotinamide D-ribonucleotide. Nicotinamide D-ribonucleotide + H2O <=> Nicotinamide-beta-riboside + Orthophosphate (R02323, EC 3.1.3.5). Catalysed by 5'-nucleotidase: L2X98_32300.
  Nicotinamide D-ribonucleotide <=> NAD+. ATP + Nicotinamide D-ribonucleotide <=> Diphosphate + NAD+ (R00137, EC 2.7.7.18). Catalysed by nicotinate-nucleotide adenylyltransferase: nadD.
  Nicotinamide D-ribonucleotide <=> Nicotinate D-ribonucleotide. Nicotinamide D-ribonucleotide + H2O <=> Nicotinate D-ribonucleotide + Ammonia (R02322, EC 3.5.1.42). Catalysed by nicotinamide-nucleotide amidase: L2X98_33010.
  L-Rhamnulose <=> L-Rhamnulose 1-phosphate. ATP + L-Rhamnulose <=> ADP + L-Rhamnulose 1-phosphate (R03014, EC 2.7.1.5). Catalysed by rhamnulokinase: L2X98_32500.
  2-Dehydro-3-deoxy-L-rhamnonate <=> 2,4-Diketo-3-deoxy-L-fuconate. 2-Dehydro-3-deoxy-L-rhamnonate + NAD+ <=> 2,4-Diketo-3-deoxy-L-fuconate + NADH + H+ (R11339, EC 1.1.1.401). Catalysed by 2-dehydro-3-deoxy-L-rhamnonate dehydrogenase (NAD+): L2X98_24315.
  Deoxyuridine <=> dUMP. dUMP + H2O <=> Deoxyuridine + Orthophosphate (R02102, EC 3.1.3.5). Catalysed by 5'-nucleotidase: L2X98_32300.
  Deoxyuridine <=> Uracil. Deoxyuridine + Orthophosphate <=> Uracil + 2-Deoxy-D-ribose 1-phosphate (R02484, EC 2.4.2.1). Catalysed by purine-nucleoside phosphorylase: L2X98_21365.
  Mannitol <=> D-Mannitol 1-phosphate. Protein N(pi)-phospho-L-histidine + Mannitol <=> Protein histidine + D-Mannitol 1-phosphate (R02704, EC 2.7.1.197). Catalysed by mannitol PTS system EIIA component: L2X98_21380; mannitol PTS system EIICBA or EIICB component: L2X98_09385.
  beta-D-Fructose 6-phosphate <=> alpha-D-Glucose 6-phosphate. alpha-D-Glucose 6-phosphate <=> beta-D-Fructose 6-phosphate (R02740, EC 5.3.1.9). Catalysed by glucose-6-phosphate isomerase: pgi.
  2-Deoxy-D-ribose 5-phosphate <=> Deoxyribose. 2-Deoxy-D-ribose 5-phosphate + ADP <=> Deoxyribose + ATP (R02750, EC 2.7.1.15). Catalysed by ribokinase: L2X98_29485.
  3-Oxoacyl-[acyl-carrier protein] <=> (3R)-3-Hydroxyacyl-[acyl-carrier protein]. (3R)-3-Hydroxyacyl-[acyl-carrier protein] + NADP+ <=> 3-Oxoacyl-[acyl-carrier protein] + NADPH + H+ (R02767, EC 1.1.1.100). Catalysed by 3-oxoacyl-[acyl-carrier protein] reductase: L2X98_24155, L2X98_29810, fabG.
  UDPMurNAc(oyl-L-Ala-D-gamma-Glu-L-Lys-D-Ala-D-Ala) <=> MurAc(oyl-L-Ala-D-gamma-Glu-L-Lys-D-Ala-D-Ala)-diphospho-undecaprenol. UDPMurNAc(oyl-L-Ala-D-gamma-Glu-L-Lys-D-Ala-D-Ala) + di-trans,poly-cis-Undecaprenyl phosphate <=> UMP + MurAc(oyl-L-Ala-D-gamma-Glu-L-Lys-D-Ala-D-Ala)-diphospho-undecaprenol (R05629, EC 2.7.8.13). Catalysed by phospho-N-acetylmuramoyl-pentapeptide-transferase: mraY.
  UDP-N-acetylmuramoyl-L-alanine <=> UDP-N-acetylmuramate. ATP + UDP-N-acetylmuramate + L-Alanine <=> ADP + Orthophosphate + UDP-N-acetylmuramoyl-L-alanine (R03193, EC 6.3.2.8). Catalysed by UDP-N-acetylmuramate--alanine ligase: murC (L2X98_33840).
  4-Trimethylammoniobutanal <=> 4-Trimethylammoniobutanoate. 4-Trimethylammoniobutanal + NAD+ + H2O <=> 4-Trimethylammoniobutanoate + NADH + H+ (R03283, EC 1.2.1.3). Catalysed by aldehyde dehydrogenase (NAD+): L2X98_31165.
  2-Carboxy-2,5-dihydro-5-oxofuran-2-acetate <=> 3-Carboxy-cis,cis-muconate (R03307, EC 5.5.1.2). Catalysed by 3-carboxy-cis,cis-muconate cycloisomerase: L2X98_24420.
  3-Carboxy-cis,cis-muconate <=> 3,4-Dihydroxybenzoate. 3,4-Dihydroxybenzoate + Oxygen <=> 3-Carboxy-cis,cis-muconate (R01631, EC 1.13.11.3). Catalysed by protocatechuate 3,4-dioxygenase, alpha subunit: pcaG (L2X98_24425); protocatechuate 3,4-dioxygenase, beta subunit: pcaH (L2X98_24430).
  D-Allose 6-phosphate <=> D-Allulose 6-phosphate (R09030, EC 5.3.1.6). Catalysed by ribose 5-phosphate isomerase B: L2X98_23230.
  L-Selenocysteine <=> L-Alanine + Hydrogen selenide. L-Selenocysteine + Reduced acceptor <=> Hydrogen selenide + L-Alanine + Acceptor (R03599, EC 4.4.1.16). Catalysed by cysteine desulfurase / selenocysteine lyase: L2X98_27665.
  Glutaminyl-tRNA <=> L-Glutamyl-tRNA(Gln). Glutaminyl-tRNA + L-Glutamate + Orthophosphate + ADP <=> L-Glutamyl-tRNA(Gln) + L-Glutamine + ATP + H2O (R03905, EC 6.3.5.7). Catalysed by aspartyl-tRNA(Asn)/glutamyl-tRNA(Gln) amidotransferase subunit A: gatA (L2X98_13535); aspartyl-tRNA(Asn)/glutamyl-tRNA(Gln) amidotransferase subunit C: gatC (L2X98_13530).
  3-Hydroxyisovaleryl-CoA <=> 3-Methylcrotonyl-CoA. 3-Hydroxyisovaleryl-CoA <=> 3-Methylcrotonyl-CoA + H2O (R04137, EC 4.2.1.17). Catalysed by enoyl-CoA hydratase: L2X98_02400.
  Globoside <=> alpha-D-Galactosyl-(1->4)-beta-D-galactosyl-(1->4)-beta-D-glucosyl-(1<->1)-ceramide. alpha-D-Galactosyl-(1->4)-beta-D-galactosyl-(1->4)-beta-D-glucosyl-(1<->1)-ceramide + N-Acetyl-D-galactosamine <=> Globoside + H2O (R04184, EC 3.2.1.52). Catalysed by hexosaminidase: L2X98_21725.
  (2S,3S)-3-Hydroxy-2-methylbutanoyl-CoA <=> 2-Methylbut-2-enoyl-CoA. (2S,3S)-3-Hydroxy-2-methylbutanoyl-CoA <=> 2-Methylbut-2-enoyl-CoA + H2O (R04204, EC 4.2.1.17). Catalysed by enoyl-CoA hydratase: L2X98_02400.
  2-Methylbut-2-enoyl-CoA <=> (S)-2-Methylbutanoyl-CoA. (S)-2-Methylbutanoyl-CoA + Acceptor <=> 2-Methylbut-2-enoyl-CoA + Reduced acceptor (R03172, EC 1.3.8.5). Catalysed by short-chain 2-methylacyl-CoA dehydrogenase: L2X98_02595.
  O-1-Alk-1-enyl-2-acyl-sn-glycero-3-phosphoethanolamine <=> 1-Alkenyl-2-acylglycerol. O-1-Alk-1-enyl-2-acyl-sn-glycero-3-phosphoethanolamine + H2O <=> 1-Alkenyl-2-acylglycerol + Ethanolamine phosphate (R07381, EC 3.1.4.3). Catalysed by phospholipase C: L2X98_28630.
  4-Carboxy-4-hydroxy-2-oxoadipate <=> (1E)-4-Oxobut-1-ene-1,2,4-tricarboxylate. 4-Carboxy-4-hydroxy-2-oxoadipate <=> (1E)-4-Oxobut-1-ene-1,2,4-tricarboxylate + H2O (R04478, EC 4.2.1.83). Catalysed by 4-oxalomesaconate hydratase: L2X98_24695.
  N-Acetyl-D-galactosaminyl-(N-acetylneuraminyl)-D-galactosyl-D-glucosylceramide <=> GM3. N-Acetyl-D-galactosaminyl-(N-acetylneuraminyl)-D-galactosyl-D-glucosylceramide + H2O <=> GM3 + N-Acetyl-D-galactosamine (R04586, EC 3.2.1.52). Catalysed by hexosaminidase: L2X98_21725.
  Cortolone <=> Tetrahydrocortisone. Cortolone + NAD+ <=> Tetrahydrocortisone + NADH + H+ (R04831, EC 1.1.1.53). Catalysed by 3alpha(or 20beta)-hydroxysteroid dehydrogenase: L2X98_24670.
  Cortol <=> Urocortisol. Cortol + NAD+ <=> Urocortisol + NADH + H+ (R04834, EC 1.1.1.53). Catalysed by 3alpha(or 20beta)-hydroxysteroid dehydrogenase: L2X98_24670.
  Pregnanediol <=> Pregnanolone. Pregnanediol + NAD+ <=> Pregnanolone + NADH + H+ (R04847, EC 1.1.1.53). Catalysed by 3alpha(or 20beta)-hydroxysteroid dehydrogenase: L2X98_24670.
  5-Hydroxyindoleacetaldehyde <=> 5-Hydroxyindoleacetate. 5-Hydroxyindoleacetaldehyde + NAD+ + H2O <=> 5-Hydroxyindoleacetate + H+ + NADH (R04903, EC 1.2.1.3). Catalysed by aldehyde dehydrogenase (NAD+): L2X98_31165.
  L-Selenocystathionine <=> Selenohomocysteine. L-Selenocystathionine + H2O <=> Selenohomocysteine + Ammonia + Pyruvate (R04941, EC 4.4.1.13). Catalysed by cysteine-S-conjugate beta-lyase: L2X98_34055.
  Selenohomocysteine <=> L-Selenomethionine. Selenohomocysteine + 5-Methyltetrahydropteroyltri-L-glutamate <=> L-Selenomethionine + Tetrahydropteroyltri-L-glutamate (R09365, EC 2.1.1.14). Catalysed by 5-methyltetrahydropteroyltriglutamate--homocysteine methyltransferase: L2X98_24390.
  L-Selenomethionine <=> Selenomethionyl-tRNA(Met). ATP + L-Selenomethionine + tRNA(Met) <=> AMP + Diphosphate + Selenomethionyl-tRNA(Met) (R04773, EC 6.1.1.10). Catalysed by methionyl-tRNA synthetase: metG (L2X98_17505).
  D-Urobilinogen <=> Bilirubin beta-diglucuronide. Bilirubin beta-diglucuronide + 2 H2O + 3 Reduced acceptor <=> D-Urobilinogen + 2 D-Glucuronate + 3 Acceptor (R04979, EC 3.2.1.31). Catalysed by beta-glucuronidase: uidA.
  GA2 <=> Lactosylceramide. GA2 + H2O <=> Lactosylceramide + N-Acetyl-D-galactosamine (R03492, EC 3.2.1.52). Catalysed by hexosaminidase: L2X98_21725.
  trans-3-Chloroacrylic acid <=> trans-3-Chloroallyl aldehyde. trans-3-Chloroallyl aldehyde + H2O <=> trans-3-Chloroacrylic acid + 2 H+ (R05237, EC 1.2.1.3). Catalysed by aldehyde dehydrogenase (NAD+): L2X98_31165.
  trans-3-Chloroallyl aldehyde <=> trans-3-Chloro-2-propene-1-ol. trans-3-Chloro-2-propene-1-ol + NAD+ <=> trans-3-Chloroallyl aldehyde + NADH + H+ (R05233, EC 1.1.1.1). Catalysed by alcohol dehydrogenase, propanol-preferring: L2X98_30940.
  trans-3-Chloro-2-propene-1-ol <=> trans-1,3-Dichloropropene. trans-1,3-Dichloropropene + H2O <=> trans-3-Chloro-2-propene-1-ol + Hydrochloric acid (R05367, EC 3.8.1.5). Catalysed by haloalkane dehalogenase: L2X98_33055.
  cis-3-Chloroacrylic acid <=> cis-3-Chloroallyl aldehyde. cis-3-Chloroallyl aldehyde + H2O <=> cis-3-Chloroacrylic acid + 2 H+ (R05238, EC 1.2.1.3). Catalysed by aldehyde dehydrogenase (NAD+): L2X98_31165.
  cis-3-Chloroallyl aldehyde <=> cis-3-Chloro-2-propene-1-ol. cis-3-Chloro-2-propene-1-ol + NAD+ <=> cis-3-Chloroallyl aldehyde + NADH + H+ (R05234, EC 1.1.1.1). Catalysed by alcohol dehydrogenase, propanol-preferring: L2X98_30940.
  cis-3-Chloro-2-propene-1-ol <=> cis-1,3-Dichloropropene. cis-1,3-Dichloropropene + H2O <=> cis-3-Chloro-2-propene-1-ol + Hydrochloric acid (R05368, EC 3.8.1.5). Catalysed by haloalkane dehalogenase: L2X98_33055.
  Chloroacetic acid <=> Chloroacetaldehyde. Chloroacetaldehyde + NAD+ + H2O <=> Chloroacetic acid + NADH + H+ (R05286, EC 1.2.1.3). Catalysed by aldehyde dehydrogenase (NAD+): L2X98_31165.
  2-Chloroethanol <=> 1,2-Dichloroethane. 1,2-Dichloroethane + H2O <=> 2-Chloroethanol + Hydrochloric acid (R05284, EC 3.8.1.5). Catalysed by haloalkane dehalogenase: L2X98_33055.
  cis-2-Chloro-4-carboxymethylenebut-2-en-1,4-olide <=> 2-Chloromaleylacetate. cis-2-Chloro-4-carboxymethylenebut-2-en-1,4-olide + H2O <=> 2-Chloromaleylacetate (R05511, EC 3.1.1.45). Catalysed by carboxymethylenebutenolidase: L2X98_33195.
  4-Chlorophenol <=> 4-Chlorocatechol. 4-Chlorophenol + Oxygen + NADPH + H+ <=> 4-Chlorocatechol + NADP+ + H2O (R05441, EC 1.14.13.20). Catalysed by 2,4-dichlorophenol 6-monooxygenase: L2X98_27600, L2X98_30500.
  4-Chlorocatechol <=> 5-Chloro-2-hydroxymuconic semialdehyde. 4-Chlorocatechol + Oxygen <=> 5-Chloro-2-hydroxymuconic semialdehyde (R05406, EC 1.13.11.2). Catalysed by catechol 2,3-dioxygenase: L2X98_23955.
  4-Fluoromuconolactone <=> 2-Maleylacetate. 4-Fluoromuconolactone + H2O <=> 2-Maleylacetate + Hydrofluoric acid (R08121, EC 3.1.1.45). Catalysed by carboxymethylenebutenolidase: L2X98_33195.
  1D-chiro-Inositol <=> 1-Keto-D-chiro-inositol. 1D-chiro-Inositol + NAD+ <=> 1-Keto-D-chiro-inositol + NADH + H+ (R09951, EC 1.1.1.369). Catalysed by myo-inositol 2-dehydrogenase / D-chiro-inositol 1-dehydrogenase: L2X98_28885.
  Linamarin <=> Acetone cyanohydrin. Linamarin + H2O <=> Acetone cyanohydrin + beta-D-Glucose (R10040, EC 3.2.1.21). Catalysed by beta-glucosidase: L2X98_06950, L2X98_22685, L2X98_24205, L2X98_29420.
  Daidzin <=> Daidzein. Daidzin + H2O <=> Daidzein + beta-D-Glucose (R13051, EC 3.2.1.21). Catalysed by beta-glucosidase: L2X98_06950, L2X98_22685, L2X98_24205, L2X98_29420.
  1,3,4,6-Tetrachloro-1,4-cyclohexadiene + H2O <=> 2,4,5-Trichloro-2,5-cyclohexadiene-1-ol + Hydrochloric acid (R05369, EC 3.8.1.5). Catalysed by haloalkane dehalogenase: L2X98_33055.
  2,4,5-Trichloro-2,5-cyclohexadiene-1-ol + H2O <=> 2,5-Dichloro-2,5-cyclohexadiene-1,4-diol + Hydrochloric acid (R05370, EC 3.8.1.5). Catalysed by haloalkane dehalogenase: L2X98_33055.

Other genes on the map
  atpE (L2X98_12015): F-type H+-transporting ATPase subunit c [K02110]
  L2X98_12035: F0F1 ATP synthase subunit gamma [K02115]
  coxB (L2X98_16095): cytochrome c oxidase subunit II [K02275; EC 7.1.1.9]
  L2X98_09800: glucosamine-6-phosphate deaminase [K02564; EC 3.5.99.6]
  L2X98_32395: FAD-dependent oxidoreductase [K03885; EC 1.6.5.9]
  L2X98_16055: c-type cytochrome [K03889; EC 7.1.1.8]
  L2X98_28735: D-alanyl-D-alanine carboxypeptidase [K07258; EC 3.4.16.4]
  L2X98_21655: hypothetical protein [K15066; EC 2.1.1.341]
  L2X98_24855: aminomethyl transferase family protein [K15066; EC 2.1.1.341]
  L2X98_30345: hypothetical protein [K15066; EC 2.1.1.341]
  L2X98_30375: aminomethyl transferase family protein [K15066; EC 2.1.1.341]
  L2X98_30535: hypothetical protein [K15066; EC 2.1.1.341]

Modules complete in this genome
  C10-C20 isoprenoid biosynthesis, bacteria (M00364)
  C10-C20 isoprenoid biosynthesis, archaea (M00365)
  Pyrimidine ribonucleotide biosynthesis, UMP => UDP/UTP,CDP/CTP (M00052)
  beta-Oxidation, acyl-CoA synthesis (M00086)
  Succinate dehydrogenase, prokaryotes (M00149)
  Pyruvate oxidation, pyruvate => acetyl-CoA (M00307)

Related pathways
  Glycolysis / Gluconeogenesis; Citrate cycle (TCA cycle); Pentose phosphate pathway; Pentose and glucuronate interconversions; Fructose and mannose metabolism; Galactose metabolism; Ascorbate and aldarate metabolism; Fatty acid biosynthesis; Fatty acid degradation; Ubiquinone and other terpenoid-quinone biosynthesis; Oxidative phosphorylation; Arginine biosynthesis; Purine metabolism; Pyrimidine metabolism; Alanine, aspartate and glutamate metabolism; Glycine, serine and threonine metabolism; Cysteine and methionine metabolism; Valine, leucine and isoleucine degradation; Valine, leucine and isoleucine biosynthesis; Lysine biosynthesis; Lysine degradation; Penicillin and cephalosporin biosynthesis; Arginine and proline metabolism; Histidine metabolism; Tyrosine metabolism; Phenylalanine metabolism; Chlorocyclohexane and chlorobenzene degradation; Benzoate degradation; Fluorobenzoate degradation; Tryptophan metabolism; Phenylalanine, tyrosine and tryptophan biosynthesis; Phenazine biosynthesis; beta-Alanine metabolism; Selenocompound metabolism; Cyanoamino acid metabolism; D-Amino acid metabolism; Glutathione metabolism; Starch and sucrose metabolism; Other glycan degradation; Other types of O-glycan biosynthesis; Mannose type O-glycan biosynthesis; Amino sugar and nucleotide sugar metabolism; Streptomycin biosynthesis; Polyketide sugar unit biosynthesis; O-Antigen nucleotide sugar biosynthesis; Exopolysaccharide biosynthesis; Peptidoglycan biosynthesis; Teichoic acid biosynthesis; Glycerolipid metabolism; Inositol phosphate metabolism; Glycerophospholipid metabolism; Ether lipid metabolism; alpha-Linolenic acid metabolism; Sphingolipid metabolism; Pyruvate metabolism; Xylene degradation; Toluene degradation; Chloroalkane and chloroalkene degradation; Naphthalene degradation; Aminobenzoate degradation; Glyoxylate and dicarboxylate metabolism; Nitrotoluene degradation; Propanoate metabolism; Styrene degradation; Butanoate metabolism; C5-Branched dibasic acid metabolism; One carbon pool by folate; Methane metabolism; Carbon fixation by Calvin cycle; Other carbon fixation pathways; Thiamine metabolism; Riboflavin metabolism; Vitamin B6 metabolism; Nicotinate and nicotinamide metabolism; Pantothenate and CoA biosynthesis; Biotin metabolism; Lipoic acid metabolism; Folate biosynthesis; Porphyrin metabolism; Terpenoid backbone biosynthesis; Limonene degradation; Pinene, camphor and geraniol degradation; Nitrogen metabolism; Degradation of flavonoids; Biosynthesis of type II polyketide products
